312175.13 (emmamglass/PATHGENN): Steroid degradation
Organism: Leptospira interrogans serovar Bataviae
3 reactions and 5 genes.
The model file names no subsystems; reactions are grouped by the subsystem or pathway that their identifiers have in BiGG, VMH, KEGG or MetaCyc, so a group may be only a fragment of its pathway.
Identifiers like lil:LA_3999 are KEGG genes, often of other species, which seem to stand in for this genome's matching genes.

1. Cholesterol:oxygen oxidoreductase (rxn01064_c), EC 1.1.3.6
   Cholesterol + O2 -> Cholestenone + H2O2  (cytosol)
   Genes: lil:LA_3999 or lis:LIL_13291 or lil:LA_4009

2. Cholesterol:Nad+ 3-Oxidoreductase (rxn16758_c), EC 1.1.1.145, 5.3.3.1
   NAD + Cholesterol <-> NADH + H+ + Cholestenone  (cytosol)
   Genes: mhad:B586_07090

3. 3-Hydroxy-9,10-Secoandrosta-1,3,5(10)-Triene-9,17-Dione,Fmnh2:Oxygen Oxidoreductase (rxn16660_c), EC 1.14.14.12
   3-HSA + O2 + FMNH2 -> 3,4-Dihydroxy-9,10-secoandrosta-1,3,5(10)-triene-9,17-dione + H2O + FMN  (cytosol)
   Genes: ntp:CRH09_03300

Genes: lil:LA_3999, lis:LIL_13291, lil:LA_4009, mhad:B586_07090, ntp:CRH09_03300